One subsystem of eciML1515 (ecModels, model), a genome-scale metabolic model of Escherichia coli str. K-12 substr. MG1655: 77 reactions and 27 genes.
The model file names no subsystems; reactions are grouped by the subsystem or pathway that their identifiers have in BiGG, VMH, KEGG or MetaCyc, so a group may be only a fragment of its pathway.

reaction | equation | compartment | EC | gene rule | PMID
Coprogen transport via ton system (extracellular) | H+ [periplasm] + Coprogen [extracellular space] → H+ [cytosol] + Coprogen [periplasm] | several | - | fhuE and tonB and exbD and exbB | -
MaltoseMaltotriose transport via diffusion (extracellular to periplasm) irreversible | Maltose [extracellular space] → Maltose [periplasm] | several | - | lamB | -
Ferric-dicitrate transport via ton system (extracellular) | H+ [periplasm] + Fe(III)dicitrate [extracellular space] → H+ [cytosol] + Fe(III)dicitrate [periplasm] | several | - | tonB and exbD and exbB and fecA | -
Fe-enterobactin transport via ton system (extracellular) | Fe-enterobactin [extracellular space] + H+ [periplasm] → H+ [cytosol] + Fe-enterobactin [periplasm] | several | - | fepA and tonB and exbD and exbB | -
Maltotriose transport via diffusion (extracellular to periplasm) irreversible | Maltotriose [extracellular space] → Maltotriose [periplasm] | several | - | lamB | -
MaltotetraoseMaltotriose transport via diffusion (extracellular to periplasm) irreversible | Maltotetraose [extracellular space] → Maltotetraose [periplasm] | several | - | lamB | -
MaltopentaoseMaltotriose transport via diffusion (extracellular to periplasm) irreversible | Maltopentaose [extracellular space] → Maltopentaose [periplasm] | several | - | lamB | -
Aerobactin secretion (to extracellular) | Aerobactin minus Fe3 [periplasm] + H+ [periplasm] → Aerobactin minus Fe3 [extracellular space] + H+ [cytosol] | several | - | - | -
Protoheme transport irreversible out via diffusion (periplasm to extracellular) | Protoheme [periplasm] → Protoheme [extracellular space] | several | - | - | -
Fatty acid (dodecanoate) transport via facilitated irreversible diffusion (extracellular to periplasm) | Dodecanoate (n-C12:0) [extracellular space] → Dodecanoate (n-C12:0) [periplasm] | several | - | fadL | -
Tetradecanoate transport via facilitated irreversible diffusion (extracellular to periplasm) | Tetradecanoate (n-C14:0) [extracellular space] → Tetradecanoate (n-C14:0) [periplasm] | several | - | fadL | -
Hexadecanoate transport via facilitated irreversible diffusion (extracellular to periplasm) | Hexadecanoate (n-C16:0) [extracellular space] → Hexadecanoate (n-C16:0) [periplasm] | several | - | fadL | -
Octadecanoate transport via facilitated irreversible diffusion (extracellular to periplasm) | Octadecanoate (n-C18:0) [extracellular space] → Octadecanoate (n-C18:0) [periplasm] | several | - | fadL | -
Octadecenoate (n-C18:1) transport via facilitated irreversible diffusion (extracellular to periplasm) | Octadecenoate (n-C18:1) [extracellular space] → Octadecenoate (n-C18:1) [periplasm] | several | - | fadL | -
Ferrichrome transport via ton system (extracellular) | H+ [periplasm] + Ferrichrome [extracellular space] → H+ [cytosol] + Ferrichrome [periplasm] | several | - | tonB and exbD and exbB and fhuA | -
Aerobactin transport via ton system (extracellular) | H+ [periplasm] + Aerobactin [extracellular space] → H+ [cytosol] + Aerobactin [periplasm] | several | - | - | -
Fe(III)hydroxamine transport via ton system (extracellular) | H+ [periplasm] + Fe(III)hydroxamate [extracellular space] → H+ [cytosol] + Fe(III)hydroxamate [periplasm] | several | - | tonB and exbD and exbB and fhuA | -
1,4-alpha-D-glucan transport via diffusion (extracellular to periplasm) irreversible | 1,4-alpha-D-glucan [extracellular space] → 1,4-alpha-D-glucan [periplasm] | several | 2.4.1.161 | lamB | -
Copper transport out via proton antiport | H+ [extracellular space] + Cu+ [cytosol] → H+ [cytosol] + Cu+ [extracellular space] | several | - | cusC and cusB and cusF and cusA | -
Tetradecenoate transport via facilitated irreversible diffusion (extracellular to periplasm) | Tetradecenoate (n-C14:1) [extracellular space] → Tetradecenoate (n-C14:1) [periplasm] | several | - | fadL | -
Hexadecenoate transport via facilitated irreversible diffusion (extracellular to periplasm) | Hexadecenoate (n-C16:1) [extracellular space] → Hexadecenoate (n-C16:1) [periplasm] | several | - | fadL | -
Maltohexaose transport via diffusion (extracellular to periplasm) irreversible | Maltohexaose [extracellular space] → Maltohexaose [periplasm] | several | - | lamB | -
Ferric 2,3-dihydroxybenzoylserine transport via ton system (extracellular) | H+ [periplasm] + Ferric 2,3-dihydroxybenzoylserine [extracellular space] → H+ [cytosol] + Ferric 2,3-dihydroxybenzoylserine [periplasm] | several | - | (tonB and exbD and exbB and fiu) or (tonB and exbD and exbB and cirA) | -
Ferroxamine transport via ton system (extracellular) | H+ [periplasm] + Generic ferrioxamine-Fe-III [extracellular space] → H+ [cytosol] + Generic ferrioxamine-Fe-III [periplasm] | several | - | fhuA and tonB and exbD and exbB | -
Myo-inositol phosphate transport via diffusion (extracellular to periplasm) | Myo-Inositol hexakisphosphate [extracellular space] → Myo-Inositol hexakisphosphate [periplasm] | several | - | - | -
Chloramphenicol transport via TolC system | H+ [periplasm] + Chloramphenicol [periplasm] → H+ [cytosol] + Chloramphenicol [extracellular space] | several | - | (acrA and tolC and acrD) or (acrA and tolC and acrB) | -
Fusidic acid transport via TolC system | Fusidic acid [periplasm] + H+ [periplasm] → H+ [cytosol] + Fusidic acid [extracellular space] | several | - | (acrA and tolC and acrB) or (acrA and tolC and acrD) | -
Minocycline transport via TolC system | H+ [periplasm] + Minocycline [periplasm] → H+ [cytosol] + Minocycline [extracellular space] | several | - | (acrA and tolC and acrD) or (acrA and tolC and acrB) | -
Doxorubicin transport via TolC system | H+ [periplasm] + Doxorubicin [periplasm] → H+ [cytosol] + Doxorubicin [extracellular space] | several | - | (acrA and tolC and acrB) or (acrA and tolC and acrD) | -
Tetracycline transport via TolC system | H+ [periplasm] + Tetracycline [periplasm] → H+ [cytosol] + Tetracycline [extracellular space] | several | - | (acrA and tolC and acrD) or (acrA and tolC and acrB) | -
FAD transport, outer membrane | FAD [periplasm] → FAD [extracellular space] | several | - | phoE or ompC or ompN or ompF | -
Cob(1)alamin transport via ton system (extermal) | H+ [periplasm] + Cob(I)alamin [extracellular space] → H+ [cytosol] + Cob(I)alamin [periplasm] | several | - | tonB and exbD and exbB and btuB | -
Cobinamide transport via ton system (extermal) | H+ [periplasm] + Cobinamide [extracellular space] → H+ [cytosol] + Cobinamide [periplasm] | several | - | tonB and exbD and exbB and btuB | -
Adenosylcobalimin transport via ton system (extermal) | Adenosylcobalamin [extracellular space] + H+ [periplasm] → H+ [cytosol] + Adenosylcobalamin [periplasm] | several | - | tonB and exbD and exbB and btuB | -
FAD transport, outer membrane (reversible) | FAD [extracellular space] → FAD [periplasm] | several | - | phoE or ompC or ompN or ompF | -
Guanine transport via diffusion (extracellular to periplasm) | Guanine [extracellular space] → Guanine [periplasm] | several | - | tsx | -
Guanine transport via diffusion (extracellular to periplasm) (reversible) | Guanine [periplasm] → Guanine [extracellular space] | several | - | tsx | -
Inosine transport via diffusion (extracellular to periplasm) | Inosine [extracellular space] → Inosine [periplasm] | several | - | tsx | -
Inosine transport via diffusion (extracellular to periplasm) (reversible) | Inosine [periplasm] → Inosine [extracellular space] | several | - | tsx | -
Deoxyuridine transport via diffusion (extracellular to periplasm) | Deoxyuridine [extracellular space] → Deoxyuridine [periplasm] | several | - | tsx | -
Deoxyuridine transport via diffusion (extracellular to periplasm) (reversible) | Deoxyuridine [periplasm] → Deoxyuridine [extracellular space] | several | - | tsx | -
Uridine transport via diffusion (extracellular to periplasm) | Uridine [extracellular space] → Uridine [periplasm] | several | - | tsx | -
Uridine transport via diffusion (extracellular to periplasm) (reversible) | Uridine [periplasm] → Uridine [extracellular space] | several | - | tsx | -
Adenosine transport via diffusion (extracellular to periplasm) | Adenosine [extracellular space] → Adenosine [periplasm] | several | - | tsx | -
Adenosine transport via diffusion (extracellular to periplasm) (reversible) | Adenosine [periplasm] → Adenosine [extracellular space] | several | - | tsx | -
Deoxyadenosine transport via diffusion (extracellular to periplasm) | Deoxyadenosine [extracellular space] → Deoxyadenosine [periplasm] | several | - | tsx | -
Deoxyadenosine transport via diffusion (extracellular to periplasm) (reversible) | Deoxyadenosine [periplasm] → Deoxyadenosine [extracellular space] | several | - | tsx | -
Deoxycytidine transport via diffusion (extracellular to periplasm) | Deoxycytidine [extracellular space] → Deoxycytidine [periplasm] | several | - | tsx | -
Deoxycytidine transport via diffusion (extracellular to periplasm) (reversible) | Deoxycytidine [periplasm] → Deoxycytidine [extracellular space] | several | - | tsx | -
N-acetylneuraminate transport via diffusion (extracellular to periplasm) | N-Acetylneuraminate [extracellular space] → N-Acetylneuraminate [periplasm] | several | - | nanC or ompF or ompC | -
N-acetylneuraminate transport via diffusion (extracellular to periplasm) (reversible) | N-Acetylneuraminate [periplasm] → N-Acetylneuraminate [extracellular space] | several | - | nanC or ompF or ompC | -
Rifampin transport via diffusion (extracellular to periplasm) | Rifampin [extracellular space] → Rifampin [periplasm] | several | - | none (spontaneous) | -
Rifampin transport via TolC system | H+ [periplasm] + Rifampin [periplasm] → H+ [cytosol] + Rifampin [extracellular space] | several | - | (acrA and tolC and acrB) or (acrA and tolC and acrD) | -
Rifampin transport via diffusion (extracellular to periplasm) (reversible) | Rifampin [periplasm] → Rifampin [extracellular space] | several | - | none (spontaneous) | -
Novobiocin transport via TolC system | Novobiocin [periplasm] + H+ [periplasm] → Novobiocin [extracellular space] + H+ [cytosol] | several | - | (acrA and tolC and acrD) or (acrA and tolC and acrB) | -
Novobiocin transport via diffusion (extracellular to periplasm) | Novobiocin [extracellular space] → Novobiocin [periplasm] | several | - | none (spontaneous) | -
Novobiocin transport via diffusion (extracellular to periplasm) (reversible) | Novobiocin [periplasm] → Novobiocin [extracellular space] | several | - | none (spontaneous) | -
Methane Transport(extracellular via diffusion) | Methane [extracellular space] → Methane [periplasm] | several | - | - | -
Methane Transport(extracellular via diffusion) (reversible) | Methane [periplasm] → Methane [extracellular space] | several | - | - | -
2,3-dihydroxypropane 1-sulfonate transport via diffusion | 2,3-Dihydroxypropane-1-sulfonate [extracellular space] → 2,3-Dihydroxypropane-1-sulfonate [periplasm] | several | - | ompL | -
2,3-dihydroxypropane 1-sulfonate transport via diffusion (reversible) | 2,3-Dihydroxypropane-1-sulfonate [periplasm] → 2,3-Dihydroxypropane-1-sulfonate [extracellular space] | several | - | ompL | -
FMN transport, outer membrane | FMN [periplasm] → FMN [extracellular space] | several | - | ompF or phoE or ompC or ompN | -
FMN transport, outer membrane (reversible) | FMN [extracellular space] → FMN [periplasm] | several | - | ompF or phoE or ompC or ompN | -
2-Deoxy-D-glucose transport via diffusion (extracellular) | 2 Deoxy D glucose [extracellular space] → 2 Deoxy D glucose [periplasm] | several | - | ompN or phoE or ompC or ompF | -
2-Deoxy-D-glucose transport via diffusion (extracellular) (reversible) | 2 Deoxy D glucose [periplasm] → 2 Deoxy D glucose [extracellular space] | several | - | ompN or phoE or ompC or ompF | -
Sulphoquinovose transport via diffusion | Sulphoquinovose [extracellular space] → Sulphoquinovose [periplasm] | several | - | ompL | -
Sulphoquinovose transport via diffusion (reversible) | Sulphoquinovose [periplasm] → Sulphoquinovose [extracellular space] | several | - | ompL | -
1-O-methyl-Beta-D-glucuronate via diffusion (extracellular) | 1-O-methyl-Beta-D-glucuronate [extracellular space] → 1-O-methyl-Beta-D-glucuronate [periplasm] | several | - | ompN or phoE or ompC or ompF | -
1-O-methyl-Beta-D-glucuronate via diffusion (extracellular) (reversible) | 1-O-methyl-Beta-D-glucuronate [periplasm] → 1-O-methyl-Beta-D-glucuronate [extracellular space] | several | - | ompN or phoE or ompC or ompF | -
Ai2 transport, outer membrane | (2R,4S)-2-methyl-2,3,3,4-tetrahydroxytetrahydrofuran [extracellular space] → (2R,4S)-2-methyl-2,3,3,4-tetrahydroxytetrahydrofuran [periplasm] | several | - | ompC or ompF or phoE or ompN | -
Ai2 transport, outer membrane (reversible) | (2R,4S)-2-methyl-2,3,3,4-tetrahydroxytetrahydrofuran [periplasm] → (2R,4S)-2-methyl-2,3,3,4-tetrahydroxytetrahydrofuran [extracellular space] | several | - | ompC or ompF or phoE or ompN | -
Cesium transport via diffusion | Cesium ion [extracellular space] → Cesium ion [periplasm] | several | - | ompF or ompC or phoE or ompN | -
Cesium transport via diffusion (reversible) | Cesium ion [periplasm] → Cesium ion [extracellular space] | several | - | ompF or ompC or phoE or ompN | -
Methylphosphonic acid transport via diffusion (extracellular to periplasm) | Methylphosphonic acid [extracellular space] → Methylphosphonic acid [periplasm] | several | - | ompF or phoE or ompC or ompN | -
Methylphosphonic acid transport via diffusion (extracellular to periplasm) (reversible) | Methylphosphonic acid [periplasm] → Methylphosphonic acid [extracellular space] | several | - | ompF or phoE or ompC or ompN | -
P-aminobenzoyl glutamate transport via diffusion (extracellular to periplasm) | 4-aminobenzoyl-glutamate [extracellular space] → 4-aminobenzoyl-glutamate [periplasm] | several | - | phoE or ompN or ompC or ompF | -
P-aminobenzoyl glutamate transport via diffusion (extracellular to periplasm) (reversible) | 4-aminobenzoyl-glutamate [periplasm] → 4-aminobenzoyl-glutamate [extracellular space] | several | - | phoE or ompN or ompC or ompF | -

Genes: tsx, fhuE, tonB, exbD, exbB, lamB, fecA, fepA, fadL, fhuA, nanC, ompF, ompC, cusC, cusB, cusF, cusA, fiu, cirA, acrA, tolC, acrD, acrB, ompL, phoE, ompN, btuB

Subsystem: Transport, Outer Membrane